Exchange/demand reaction in Bifidobacterium pseudocatenulatum DSM 20438
Subsystem of AGORA2 Bifidobacterium pseudocatenulatum DSM 20438, a genome-scale metabolic model of Bifidobacterium pseudocatenulatum DSM 20438, version 2.01. It holds 143 reactions and 101 genes.

1. Demand for ATP, Cytosolic (DM_atp_c_)
   ATP + H2O -> ADP + H+ + phosphate  (cytosol)
   MetaNetX MNXR892

2. DNA replication (dreplication)
   -> DNA replication  (cytosol)
   Genes: 547043.6.peg.1066 and 547043.6.peg.1186 and 547043.6.peg.133 and 547043.6.peg.1355 and 547043.6.peg.1474 and 547043.6.peg.1475 and 547043.6.peg.1478 and 547043.6.peg.1479 and 547043.6.peg.1614 and 547043.6.peg.25 and 547043.6.peg.462 and 547043.6.peg.464 and 547043.6.peg.488 and 547043.6.peg.542 and 547043.6.peg.548 and 547043.6.peg.668 and 547043.6.peg.86

3. Protein biosynthesis (pbiosynthesis)
   -> Protein biosynthesis  (cytosol)
   Genes: (547043.6.peg.1070 and 547043.6.peg.1076 and 547043.6.peg.1126 and 547043.6.peg.1182 and 547043.6.peg.1268 and 547043.6.peg.1287 and 547043.6.peg.1322 and 547043.6.peg.1337 and 547043.6.peg.1338 and 547043.6.peg.134 and 547043.6.peg.1473 and 547043.6.peg.148 and 547043.6.peg.1491 and 547043.6.peg.1613 and 547043.6.peg.1615 and 547043.6.peg.1616 and 547043.6.peg.1634 and 547043.6.peg.1635 and 547043.6.peg.1636 and 547043.6.peg.1645 and 547043.6.peg.1674 and 547043.6.peg.1736 and 547043.6.peg.1796 and 547043.6.peg.1797 and 547043.6.peg.193 and 547043.6.peg.227 and 547043.6.peg.23 and 547043.6.peg.243 and 547043.6.peg.265 and 547043.6.peg.267 and 547043.6.peg.268 and 547043.6.peg.269 and 547043.6.peg.273 and 547043.6.peg.274 and 547043.6.peg.275 and 547043.6.peg.276 and 547043.6.peg.277 and 547043.6.peg.278 and 547043.6.peg.279 and 547043.6.peg.280 and 547043.6.peg.281 and 547043.6.peg.282 and 547043.6.peg.283 and 547043.6.peg.284 and 547043.6.peg.285 and 547043.6.peg.286 and 547043.6.peg.287 and 547043.6.peg.288 and 547043.6.peg.289 and 547043.6.peg.290 and 547043.6.peg.291 and 547043.6.peg.292 and 547043.6.peg.293 and 547043.6.peg.301 and 547043.6.peg.302 and 547043.6.peg.323 and 547043.6.peg.334 and 547043.6.peg.335 and 547043.6.peg.359 and 547043.6.peg.370 and 547043.6.peg.377 and 547043.6.peg.378 and 547043.6.peg.38 and 547043.6.peg.386 and 547043.6.peg.39 and 547043.6.peg.400 and 547043.6.peg.408 and 547043.6.peg.412 and 547043.6.peg.418 and 547043.6.peg.445 and 547043.6.peg.607 and 547043.6.peg.608 and 547043.6.peg.732) or (547043.6.peg.1070 and 547043.6.peg.1076 and 547043.6.peg.1126 and 547043.6.peg.1182 and 547043.6.peg.1268 and 547043.6.peg.1287 and 547043.6.peg.1322 and 547043.6.peg.1337 and 547043.6.peg.1338 and 547043.6.peg.134 and 547043.6.peg.1473 and 547043.6.peg.148 and 547043.6.peg.1491 and 547043.6.peg.1613 and 547043.6.peg.1615 and 547043.6.peg.1616 and 547043.6.peg.1634 and 547043.6.peg.1635 and 547043.6.peg.1636 and 547043.6.peg.1645 and 547043.6.peg.1736 and 547043.6.peg.1796 and 547043.6.peg.1797 and 547043.6.peg.1888 and 547043.6.peg.193 and 547043.6.peg.227 and 547043.6.peg.23 and 547043.6.peg.243 and 547043.6.peg.265 and 547043.6.peg.267 and 547043.6.peg.268 and 547043.6.peg.269 and 547043.6.peg.273 and 547043.6.peg.274 and 547043.6.peg.275 and 547043.6.peg.276 and 547043.6.peg.277 and 547043.6.peg.278 and 547043.6.peg.279 and 547043.6.peg.280 and 547043.6.peg.281 and 547043.6.peg.282 and 547043.6.peg.283 and 547043.6.peg.284 and 547043.6.peg.285 and 547043.6.peg.286 and 547043.6.peg.287 and 547043.6.peg.288 and 547043.6.peg.289 and 547043.6.peg.290 and 547043.6.peg.291 and 547043.6.peg.292 and 547043.6.peg.293 and 547043.6.peg.301 and 547043.6.peg.302 and 547043.6.peg.323 and 547043.6.peg.334 and 547043.6.peg.335 and 547043.6.peg.359 and 547043.6.peg.370 and 547043.6.peg.377 and 547043.6.peg.378 and 547043.6.peg.38 and 547043.6.peg.386 and 547043.6.peg.39 and 547043.6.peg.400 and 547043.6.peg.408 and 547043.6.peg.412 and 547043.6.peg.418 and 547043.6.peg.445 and 547043.6.peg.607 and 547043.6.peg.608 and 547043.6.peg.732)

4. RNA transcription (rtranscription)
   -> RNA transcription  (cytosol)
   Genes: 547043.6.peg.1458 and 547043.6.peg.1472 and 547043.6.peg.259 and 547043.6.peg.266 and 547043.6.peg.402 and 547043.6.peg.415 and 547043.6.peg.549 and 547043.6.peg.931 and 547043.6.peg.934 and 547043.6.peg.935

Boundary reactions, cytosol, leaves the system: 2-(Hydroxymethyl)phenol; 4-Hydroxy-benzyl alcohol; glycolaldehyde; teichuronic acid (GlcA + GalNac, 45 repeating unit).

Boundary reactions, cytosol, both ways: 4,5-dihydroxy-2,3-pentanedione; Produced biomass.

Boundary reactions, extracellular space, both ways: 4-Aminobenzoate; 5-Fluorouracil; 5-Methyltetrahydrofolate; chenodeoxycholate; Acetate; Acetaldehyde; Adenine; Adenosylcobalamin; L-alanine; L-alanyl-L-aspartate; L-alanyl-L-glutamine; L-alanyl-L-glutamate; L-alanylglycine; L-alanyl-L-histidine; L-alanyl-L-leucine; L-alanyl-L-threonine; Allantoin; Amylopectin, 900 repeat units; amylose (n=300 repeat units, alpha-1,4-glc); L-arabinose; Arabinoxylan; Arabinotriose; Arbutin; L-asparagine; L-aspartate; Biotin; calcium(2+); Cadmium; L-cysteinylglycine; Cholate; Chloride; Carbon dioxide; Co2+; cytosine; Cu2+; L-cysteine; Dextrin; glycochenodeoxycholate; 2-deoxy-D-ribose; Ethanol; 5-Fluorocytosine; Fe2+; Fe3+; Folate; Formate; D-Fructose; Fumarate; D-Galactose; glycocholate; D-glucose; L-glutamine; L-glutamate; Glycine; Glycyl-L-asparagine; Glycyl-L-aspartate; Glycerol; Gly-Cys; Glycyl-L-glutamine; Glycyl-L-glutamate; Glycylleucine; Glycyl-L-methionine; Glycylphenylalanine; Glycylproline; Glycyl-L-tyrosine; Guanine; proton; Water; Hydrogen sulfide; Hg2+; L-histidine; L-isoleucine; potassium; Kestose (2 fru, 1 glc inulin-type fructo-oligosaccharide); Kestopentaose (4 fru, 1 glc inulin-type fructo-oligosaccharide); Kestotetraose (3 fru, 1 glc inulin-type fructo-oligosaccharide); L-lactate; Lactulose; Lactose; L-leucine; L-lysine; Maltose; Maltohexaose; maltotriose; D-Mannose; mannotriose (beta-1,4); Melibiose; D-Methionine; L-methionine; L-methionyl-L-alanine; L-Methionine Sulfoxide; magnesium; Mn2+; Sodium; Nicotinate; Nicotinamide; Ammonium; NMN; O2; Orotate; Lead; L-phenylalanine; hydrogenphosphate; (R)-Pantothenate; L-proline; Pyridoxamine; Pyridoxal; Pyridoxine; Raffinose; D-ribose; Riboflavin; Salicin; L-serine; sulfate; starch, structure 1 (1,6-{7[1,4-Glc], 4[1,4-Glc]}); starch, structure 2 (1,6-{2[1,4-Glc], [1,4-Glc]}); Stachyose; Succinate; Sucrose; Taurine; taurocholate; taurochenodeoxycholate; 5,6,7,8-Tetrahydrofolate; Thiamin; L-threonine; L-tryptophan; thiosulfate(2-); L-tyrosine; uracil; Urea; L-valine; Xanthine; aldehydo-D-xylose; Zinc.